Pathway: Metabolic pathways - Stenotrophomonas sp. SBJS02 (part 5 of 7)
KEGG pathway stej01100
Organism: Stenotrophomonas sp. SBJS02 (Prokaryotes > Bacteria > other Gammaproteobacteria > Stenotrophomonas)
Derived from the reference map by orthology, which does not show that the pathway is active here.

Further reactions
  D-Glycerate <=> 3-Phospho-D-glycerate. ATP + D-Glycerate <=> ADP + 3-Phospho-D-glycerate (R01514, EC 2.7.1.31). Catalysed by D-glycerate 3-kinase: FQS62_016810.
  Demethylmenaquinol <=> Menaquinol. Demethylmenaquinol + S-Adenosyl-L-methionine <=> Menaquinol + S-Adenosyl-L-homocysteine (R09736, EC 2.1.1.163). Catalysed by demethylmenaquinone methyltransferase / 2-methoxy-6-polyprenyl-1,4-benzoquinol methylase: ubiE.
  Cob(II)yrinate a,c diamide <=> Adenosyl cobyrinate a,c diamide. 2 ATP + 2 Cob(II)yrinate a,c diamide + [Reduced NADPH---hemoprotein reductase] <=> 2 Triphosphate + 2 Adenosyl cobyrinate a,c diamide + [Oxidized NADPH---hemoprotein reductase] (R12184, EC 2.5.1.17). Catalysed by cob(I)alamin adenosyltransferase: FQS62_003670.
  N1-(5-Phospho-alpha-D-ribosyl)-5,6-dimethylbenzimidazole <=> alpha-Ribazole. N1-(5-Phospho-alpha-D-ribosyl)-5,6-dimethylbenzimidazole + H2O <=> alpha-Ribazole + Orthophosphate (R04594, EC 3.1.3.73). Catalysed by alpha-ribazole phosphatase: FQS62_002530.
  trans-Cinnamate <=> cis-3-(3-Carboxyethenyl)-3,5-cyclohexadiene-1,2-diol. trans-Cinnamate + Oxygen + NADH + H+ <=> cis-3-(3-Carboxyethenyl)-3,5-cyclohexadiene-1,2-diol + NAD+ (R06783, EC 1.14.12.19). Catalysed by 3-phenylpropionate/trans-cinnamate dioxygenase ferredoxin component: FQS62_005365.
  5-Carboxy-2-pentenoyl-CoA <=> (3S)-3-Hydroxyadipyl-CoA. 5-Carboxy-2-pentenoyl-CoA + H2O <=> (3S)-3-Hydroxyadipyl-CoA (R06942, EC 4.2.1.17). Catalysed by 3-hydroxyacyl-CoA dehydrogenase / enoyl-CoA hydratase / 3-hydroxybutyryl-CoA epimerase: FQS62_016560.
  (3S)-3-Hydroxyadipyl-CoA <=> 3-Oxoadipyl-CoA. (3S)-3-Hydroxyadipyl-CoA + NAD+ <=> 3-Oxoadipyl-CoA + NADH + H+ (R06941, EC 1.1.1.35). Catalysed by 3-hydroxyacyl-CoA dehydrogenase / enoyl-CoA hydratase / 3-hydroxybutyryl-CoA epimerase: FQS62_016560.
  3-Oxoadipyl-CoA <=> Succinyl-CoA. Succinyl-CoA + Acetyl-CoA <=> CoA + 3-Oxoadipyl-CoA (R00829, EC 2.3.1.16). Catalysed by acetyl-CoA acyltransferase: FQS62_009350.
  Coproporphyrin III <=> Fe-coproporphyrin III. Fe-coproporphyrin III + 2 H+ <=> Coproporphyrin III + Fe2+ (R11329, EC 4.99.1.9). Catalysed by protoporphyrin/coproporphyrin ferrochelatase: hemH.
  L-Galactose <=> L-Galactono-1,4-lactone. L-Galactose + NAD+ <=> L-Galactono-1,4-lactone + NADH + H+ (R07675, EC 1.1.1.122). Catalysed by D-threo-aldose 1-dehydrogenase: FQS62_008060.
  Pyruvate <=> L-Alanine. L-Alanine + 2-Oxoglutarate <=> Pyruvate + L-Glutamate (R00258, EC 2.6.1.2). Catalysed by alanine-synthesizing transaminase: FQS62_018605.
  Anthraniloyl-CoA <=> 2-Methylquinolin-4-ol. Anthraniloyl-CoA + 2 Malonyl-CoA <=> 2-Methylquinolin-4-ol + 3 CO2 + 3 CoA (R12049, EC 2.3.1.-). Catalysed by acyl carrier protein: acpP (FQS62_004695), FQS62_021555, FQS62_021560.
  Indoleglycerol phosphate <=> Indole. Indoleglycerol phosphate <=> Indole + D-Glyceraldehyde 3-phosphate (R02340, EC 4.2.1.20). Catalysed by tryptophan synthase alpha chain: trpA; tryptophan synthase beta chain: trpB.
  Acetate <=> Acetyl-CoA. ATP + Acetate + CoA <=> AMP + Diphosphate + Acetyl-CoA (R00235, EC 6.2.1.1). Catalysed by acetyl-CoA synthetase: acs (FQS62_021830).
  5,10-Methylenetetrahydrofolate <=> 5-Methyltetrahydrofolate. 5-Methyltetrahydrofolate + NAD+ <=> 5,10-Methylenetetrahydrofolate + NADH + H+ (R07168, EC 1.5.1.54). Catalysed by methylenetetrahydrofolate reductase (NADH): metF (FQS62_003415), FQS62_012175.
  2-Dehydro-3-deoxy-D-gluconate <=> 2-Dehydro-3-deoxy-6-phospho-D-gluconate. ATP + 2-Dehydro-3-deoxy-D-gluconate <=> ADP + 2-Dehydro-3-deoxy-6-phospho-D-gluconate (R01541, EC 2.7.1.45). Catalysed by 2-dehydro-3-deoxygluconokinase: FQS62_012285.
  IMP <=> Inosine. IMP + H2O <=> Inosine + Orthophosphate (R01126, EC 3.1.3.5). Catalysed by 5'-nucleotidase: FQS62_014620; 5'/3'-nucleotidase: surE.
  AMP <=> Adenosine. AMP + H2O <=> Adenosine + Orthophosphate (R00183, EC 3.1.3.5). Catalysed by 5'-nucleotidase: FQS62_014620; 5'/3'-nucleotidase: surE.
  Hypoxanthine <=> Xanthine. Hypoxanthine + NAD+ + H2O <=> Xanthine + NADH + H+ (R01768, EC 1.17.1.4). Catalysed by xanthine dehydrogenase YagR molybdenum-binding subunit: FQS62_011855; xanthine dehydrogenase YagS FAD-binding subunit: FQS62_011860; xanthine dehydrogenase YagT iron-sulfur-binding subunit: paoA.
  Thiamin monophosphate <=> Thiamine. Thiamin monophosphate + H2O <=> Thiamine + Orthophosphate (R02135, EC 3.1.3.1, 3.1.3.100). Catalysed by alkaline phosphatase: FQS62_016100, FQS62_019950; ribosome biogenesis GTPase / thiamine phosphate phosphatase: rsgA (FQS62_018600).
  L-Threonine <=> 2-Oxobutanoate. L-Threonine <=> 2-Oxobutanoate + Ammonia (R00996, EC 4.3.1.19). Catalysed by threonine dehydratase: FQS62_018415, FQS62_020980.
  (Gal)1 (GlcNAc)2 (S)1 <=> (Gal)1 (GlcNAc)1 (S)1. G13074 + H2O <=> G01391 + N-Acetyl-D-glucosamine (R07809, EC 3.2.1.52). Catalysed by hexosaminidase: FQS62_018935.
  (Gal)1 (GlcNAc)2 (S)2 <=> (Gal)1 (GlcNAc)1 (S)1. G13073 + H2O <=> G01391 + N-Acetyl-D-glucosamine 6-sulfate (R07810, EC 3.2.1.52). Catalysed by hexosaminidase: FQS62_018935.
  7,8-Dihydroneopterin 3'-triphosphate <=> 6-Pyruvoyltetrahydropterin. 7,8-Dihydroneopterin 3'-triphosphate <=> 6-Pyruvoyltetrahydropterin + Triphosphate (R04286, EC 4.2.3.12). Catalysed by 6-pyruvoyltetrahydropterin/6-carboxytetrahydropterin synthase: queD.
  Ammonia <=> L-Glutamine. ATP + L-Glutamate + Ammonia <=> ADP + Orthophosphate + L-Glutamine (R00253, EC 6.3.1.2). Catalysed by glutamine synthetase: glnA (FQS62_000705), FQS62_007615.
  (2R)-3-Sulfolactate <=> 3-Sulfopyruvate. (2R)-3-Sulfolactate + NAD+ <=> 3-Sulfopyruvate + NADH + H+ (R07136, EC 1.1.1.37). Catalysed by malate dehydrogenase: FQS62_004210.
  N-Acetylornithine <=> L-Ornithine. N-Acetylornithine + H2O <=> Acetate + L-Ornithine (R00669, EC 3.5.1.16). Catalysed by acetylornithine deacetylase: FQS62_015265.
  L-Arginine <=> L-Ornithine + Urea. L-Arginine + H2O <=> L-Ornithine + Urea (R00551, EC 3.5.3.1). Catalysed by arginase: rocF (FQS62_001375).
  3-Oxopropanoate <=> Acetyl-CoA. 3-Oxopropanoate + CoA + NAD+ <=> Acetyl-CoA + CO2 + NADH + H+ (R00705, EC 1.2.1.18, 1.2.1.27). Catalysed by malonate-semialdehyde dehydrogenase (acetylating) / methylmalonate-semialdehyde dehydrogenase: FQS62_001225.
  3-Oxopropanoate <=> Acetyl-CoA. 3-Oxopropanoate + CoA + NADP+ <=> Acetyl-CoA + CO2 + NADPH + H+ (R00706, EC 1.2.1.18). Catalysed by malonate-semialdehyde dehydrogenase (acetylating) / methylmalonate-semialdehyde dehydrogenase: FQS62_001225.
  Acetoacetate <=> (R)-3-Hydroxybutanoate. (R)-3-Hydroxybutanoate + NAD+ <=> Acetoacetate + NADH + H+ (R01361, EC 1.1.1.30). Catalysed by 3-hydroxybutyrate dehydrogenase: FQS62_009505.
  1-Dephospho-KDO2-lipid A <=> 1-PEtN-KDO2-lipid A. Phosphatidylethanolamine + 1-Dephospho-KDO2-lipid A <=> Diacylglycerol + 1-PEtN-KDO2-lipid A (R12202, EC 2.7.8.43). Catalysed by lipid A ethanolaminephosphotransferase: eptA (FQS62_013195), FQS62_016620.
  4'-Dephosphorylated 1-PEtN-KDO-lipid A <=> H. pylori KDO-lipid A. 4'-Dephosphorylated 1-PEtN-KDO-lipid A + H2O <=> H. pylori KDO-lipid A + (R)-3-(Tetradecanoyloxy)hexadecanoic acid (R12204, EC 3.1.1.-). Catalysed by lipid A 3-O-deacylase: FQS62_011325, FQS62_019035.
  L-Serine <=> Pyruvate. L-Serine <=> Pyruvate + Ammonia (R00220, EC 4.3.1.17, 4.3.1.19). Catalysed by L-serine dehydratase: FQS62_016875; threonine dehydratase: FQS62_018415, FQS62_020980.
  8-Amino-7-(carboxyamino)nonanoate <=> Dethiobiotin. 8-Amino-7-(carboxyamino)nonanoate + ATP <=> Dethiobiotin + ADP + Orthophosphate (R12934, EC 6.3.3.3). Catalysed by dethiobiotin synthetase: bioD.
  L-Glutamate + L-Cysteine <=> gamma-L-Glutamyl-L-cysteine. ATP + L-Glutamate + L-Cysteine <=> ADP + Orthophosphate + gamma-L-Glutamyl-L-cysteine (R00894, EC 6.3.2.2). Catalysed by glutamate---cysteine ligase: FQS62_018765.
  L-Histidine <=> Hercynine. L-Histidine + 3 S-Adenosyl-L-methionine + H+ <=> Hercynine + 3 S-Adenosyl-L-homocysteine (R01169, EC 2.1.1.44). Catalysed by L-histidine Nalpha-methyltransferase: egtD (FQS62_021995).
  S-Adenosyl-L-homocysteine <=> L-Homocysteine. S-Adenosyl-L-homocysteine + H2O <=> Adenosine + L-Homocysteine (R00192, EC 3.13.2.1). Catalysed by adenosylhomocysteinase: ahcY (FQS62_003460).
  1D-myo-Inositol 3-phosphate <=> myo-Inositol. 1D-myo-Inositol 3-phosphate + H2O <=> myo-Inositol + Orthophosphate (R01187, EC 3.1.3.25). Catalysed by myo-inositol-1(or 4)-monophosphatase: FQS62_015365.
  L-Arginine <=> Agmatine. L-Arginine <=> Agmatine + CO2 (R00566, EC 4.1.1.19). Catalysed by arginine decarboxylase: FQS62_013830; arginine decarboxylase: speA (FQS62_020575).
  gamma-L-Glutamylputrescine <=> gamma-Glutamyl-gamma-aminobutyraldehyde. gamma-L-Glutamylputrescine + H2O + Oxygen <=> gamma-Glutamyl-gamma-aminobutyraldehyde + Ammonia + Hydrogen peroxide (R07415, EC 1.4.3.-). Catalysed by gamma-glutamylputrescine oxidase: FQS62_007605.
  (S)-Malate <=> Pyruvate + CO2. (S)-Malate + NADP+ <=> Pyruvate + CO2 + NADPH + H+ (R00216, EC 1.1.1.40). Catalysed by malate dehydrogenase (oxaloacetate-decarboxylating)(NADP+): FQS62_018530.
  Sulfite <=> Hydrogen sulfide. Hydrogen sulfide + 3 NADP+ + 3 H2O <=> Sulfite + 3 NADPH + 3 H+ (R00858, EC 1.8.1.2). Catalysed by sulfite reductase (NADPH) flavoprotein alpha-component: FQS62_005310, FQS62_013060, FQS62_019895.
  UDP-alpha-D-galactose <=> UDP-glucose. UDP-glucose <=> UDP-alpha-D-galactose (R00291, EC 5.1.3.2). Catalysed by UDP-glucose 4-epimerase: galE (FQS62_009710).
  sn-Glycerol 3-phosphate <=> 1-Acyl-sn-glycerol 3-phosphate. sn-Glycerol 3-phosphate + Acyl-CoA <=> 1-Acyl-sn-glycerol 3-phosphate + CoA (R00851, EC 2.3.1.15). Catalysed by glycerol-3-phosphate O-acyltransferase: plsB (FQS62_000475).
  (S)-1-Pyrroline-5-carboxylate <=> L-Proline. L-Proline + NAD+ <=> (S)-1-Pyrroline-5-carboxylate + NADH + H+ (R01248, EC 1.5.1.2). Catalysed by pyrroline-5-carboxylate reductase: proC.
  Prephenate <=> 3-(4-Hydroxyphenyl)pyruvate. Prephenate + NAD+ <=> 3-(4-Hydroxyphenyl)pyruvate + CO2 + NADH + H+ (R01728, EC 1.3.1.12). Catalysed by prephenate dehydrogenase: FQS62_009110.
  Prephenate <=> L-Arogenate. Oxaloacetate + L-Arogenate <=> L-Aspartate + Prephenate (R01731, EC 2.6.1.57). Catalysed by aromatic-amino-acid transaminase: FQS62_000310.
  L-Ornithine <=> D-Ornithine (R00672, EC 5.1.1.10). Catalysed by amino-acid racemase: FQS62_015590.
  L-Arogenate <=> L-Phenylalanine. L-Arogenate <=> L-Phenylalanine + H2O + CO2 (R00691, EC 4.2.1.51). Catalysed by chorismate mutase / prephenate dehydratase: pheA.
  N-Acetyl-D-glucosamine <=> N-Acetyl-D-glucosamine 6-phosphate. ATP + N-Acetyl-D-glucosamine <=> ADP + N-Acetyl-D-glucosamine 6-phosphate (R01201, EC 2.7.1.59). Catalysed by N-acetylglucosamine kinase: FQS62_020885.
  O-Acetyl-L-serine + Hydrogen sulfide <=> L-Cysteine. O-Acetyl-L-serine + Hydrogen sulfide <=> L-Cysteine + Acetate (R00897, EC 2.5.1.47). Catalysed by cysteine synthase: cysK (FQS62_017795).
  Starch <=> D-Glucose 1-phosphate. Starch + Orthophosphate <=> Amylose + D-Glucose 1-phosphate (R02111, EC 2.4.1.1). Catalysed by 4-alpha-glucanotransferase: FQS62_013035.
  D-Glucose 1-phosphate <=> D-Glucose 6-phosphate (R08639, EC 5.4.2.2). Catalysed by phosphomannomutase / phosphoglucomutase: FQS62_001615, FQS62_002840.
  Thiosulfate <=> Tetrathionate. 2 Thiosulfate + 2 Ferricytochrome c <=> Tetrathionate + 2 Ferrocytochrome c (R00029, EC 1.8.2.2). Catalysed by thiosulfate dehydrogenase: FQS62_008455.
  UDP-glucuronate <=> UDP-D-galacturonate (R01385, EC 5.1.3.6). Catalysed by UDP-glucuronate 4-epimerase: FQS62_021775.
  UDP-N-acetyl-alpha-D-glucosamine <=> UDP-N-acetyl-D-mannosamine (R00420, EC 5.1.3.14). Catalysed by UDP-N-acetylglucosamine 2-epimerase (non-hydrolysing): wecB (FQS62_003085).
  Hexadecanoic acid <=> Palmitoyl-CoA. ATP + Hexadecanoic acid + CoA <=> AMP + Palmitoyl-CoA + Diphosphate (R01280, EC 6.2.1.3). Catalysed by long-chain-fatty-acid---CoA ligase: FQS62_010310.
  Ubiquinone + NADH + H+ => Ubiquinol + NAD+. Ubiquinone + NADH + H+ + 4 H+ <=> Ubiquinol + NAD+ + 4 H+ (R11945, EC 7.1.1.2). Catalysed by NADH-quinone oxidoreductase subunit A: FQS62_015805; NADH-quinone oxidoreductase subunit B: FQS62_015800; NADH-quinone oxidoreductase subunit C: FQS62_015795; NADH-quinone oxidoreductase subunit D: FQS62_015790; NADH-quinone oxidoreductase subunit E: nuoE (FQS62_015785); NADH-quinone oxidoreductase subunit F: nuoF (FQS62_015780); NADH-quinone oxidoreductase subunit H: nuoH (FQS62_015770); NADH-quinone oxidoreductase subunit I: nuoI (FQS62_015765); NADH-quinone oxidoreductase subunit J: FQS62_015760; NADH-quinone oxidoreductase subunit K: nuoK (FQS62_015755); NADH-quinone oxidoreductase subunit L: nuoL (FQS62_015750); NADH-quinone oxidoreductase subunit M: FQS62_015745; NADH-quinone oxidoreductase subunit N: nuoN (FQS62_015740).
  D-Ribose 5-phosphate <=> 5-Phospho-alpha-D-ribose 1-diphosphate. ATP + D-Ribose 5-phosphate <=> AMP + 5-Phospho-alpha-D-ribose 1-diphosphate (R01049, EC 2.7.6.1). Catalysed by ribose-phosphate pyrophosphokinase: FQS62_003915.
  2-Oxoadipate <=> Glutaryl-CoA. 2-Oxoadipate + CoA + NAD+ <=> Glutaryl-CoA + CO2 + NADH + H+ (R01933, EC 1.2.1.-). Catalysed by dihydrolipoyl dehydrogenase: lpdA; 2-oxoglutarate dehydrogenase E2 component (dihydrolipoamide succinyltransferase): sucB.
  Malonyl-[acyl-carrier protein] + Hexadecanoyl-[acp] <=> 3-Oxostearoyl-[acp]. Hexadecanoyl-[acp] + Malonyl-[acyl-carrier protein] <=> 3-Oxostearoyl-[acp] + Acyl-carrier protein + CO2 (R07762, EC 2.3.1.179, 2.3.1.41). Catalysed by 3-oxoacyl-[acyl-carrier-protein] synthase I: fabB, FQS62_021505; 3-oxoacyl-[acyl-carrier-protein] synthase II: fabF, FQS62_021490.
  3-Oxostearoyl-[acp] <=> (3R)-3-Hydroxyoctadecanoyl-[acyl-carrier protein]. 3-Oxostearoyl-[acp] + NADPH + H+ <=> (3R)-3-Hydroxyoctadecanoyl-[acyl-carrier protein] + NADP+ (R07763, EC 1.1.1.100). Catalysed by 3-oxoacyl-[acyl-carrier protein] reductase: fabG, FQS62_010210, FQS62_012275, FQS62_012745, FQS62_016985, FQS62_020965, FQS62_021495.
  (3R)-3-Hydroxyoctadecanoyl-[acyl-carrier protein] <=> (2E)-Octadecenoyl-[acp]. (3R)-3-Hydroxyoctadecanoyl-[acyl-carrier protein] <=> (2E)-Octadecenoyl-[acp] + H2O (R07764, EC 2.3.1.-, 4.2.1.-). Catalysed by 3-hydroxyacyl-[acyl-carrier-protein] dehydratase: fabZ.
  Retinol <=> Retinal. Retinol + NAD+ <=> Retinal + NADH + H+ (R02124, EC 1.1.1.1). Catalysed by S-(hydroxymethyl)glutathione dehydrogenase / alcohol dehydrogenase: FQS62_011310, FQS62_018710; alcohol dehydrogenase, propanol-preferring: adhP (FQS62_000345).
  CoA <=> Acyl-carrier protein. CoA + Apo-[acyl-carrier protein] <=> Adenosine 3',5'-bisphosphate + Acyl-carrier protein (R01625, EC 2.7.8.-). Catalysed by 4'-phosphopantetheinyl transferase: FQS62_021800.
  Pantetheine 4'-phosphate <=> Dephospho-CoA. Dephospho-CoA + H2O <=> Pantetheine 4'-phosphate + AMP (R03036, EC 3.6.1.9). Catalysed by nucleoside triphosphate diphosphatase: mazG (FQS62_017035).
  Acetoacetyl-CoA <=> Acetoacetate. Succinyl-CoA + Acetoacetate <=> Succinate + Acetoacetyl-CoA (R00410, EC 2.8.3.5). Catalysed by 3-oxoacid CoA-transferase subunit A: FQS62_002850; 3-oxoacid CoA-transferase subunit B: FQS62_002855.
  (S)-3-Hydroxybutanoyl-CoA <=> (R)-3-Hydroxybutanoyl-CoA (R03276, EC 5.1.2.3). Catalysed by 3-hydroxyacyl-CoA dehydrogenase / enoyl-CoA hydratase / 3-hydroxybutyryl-CoA epimerase: FQS62_016560.
  (R)-3-Hydroxybutanoyl-CoA <=> Poly-beta-hydroxybutyrate. n (R)-3-Hydroxybutanoyl-CoA <=> Poly-beta-hydroxybutyrate + n CoA (R04254, EC 2.3.1.304). Catalysed by poly[(R)-3-hydroxyalkanoate] polymerase subunit PhaC: FQS62_013975; poly[(R)-3-hydroxyalkanoate] polymerase subunit PhaE: phaE (FQS62_013980).
  Poly-beta-hydroxybutyrate <=> (R)-3-((R)-3-Hydroxybutanoyloxy)butanoate. Poly-beta-hydroxybutyrate + H2O <=> Poly[(R)-3-hydroxybutanoate]x + (R)-3-((R)-3-Hydroxybutanoyloxy)butanoate (R05118, EC 3.1.1.75). Catalysed by poly(3-hydroxybutyrate) depolymerase: phaZ (FQS62_007140).
  Crotonoyl-CoA <=> Butanoyl-CoA. Butanoyl-CoA + NAD+ <=> Crotonoyl-CoA + NADH + H+ (R01171, EC 1.3.1.44). Catalysed by enoyl-[acyl-carrier protein] reductase / trans-2-enoyl-CoA reductase (NAD+): FQS62_009180.
  3-Oxopropanoate <=> beta-Alanine. L-Alanine + 3-Oxopropanoate <=> Pyruvate + beta-Alanine (R00907, EC 2.6.1.18). Catalysed by beta-alanine--pyruvate transaminase: FQS62_007560.
  3-Oxopropanoate <=> beta-Alanine. beta-Alanine + 2-Oxoglutarate <=> 3-Oxopropanoate + L-Glutamate (R00908, EC 2.6.1.19). Catalysed by 4-aminobutyrate aminotransferase / (S)-3-amino-2-methylpropionate transaminase / 5-aminovalerate transaminase: FQS62_006810.
  Propanoyl-CoA <=> 2-Methylacetoacetyl-CoA. Propanoyl-CoA + Acetyl-CoA <=> CoA + 2-Methylacetoacetyl-CoA (R00927, EC 2.3.1.16). Catalysed by acetyl-CoA acyltransferase: FQS62_009350.
  L-Glutamate <=> L-Glutamine. L-Glutamine + H2O <=> L-Glutamate + Ammonia (R00256, EC 6.3.5.5). Catalysed by carbamoyl-phosphate synthase large subunit: carB; carbamoyl-phosphate synthase small subunit: carA.
  2-Oxoglutaramate <=> 2-Oxoglutarate. 2-Oxoglutaramate + H2O <=> 2-Oxoglutarate + Ammonia (R00269, EC 3.5.1.3). Catalysed by omega-amidase: FQS62_015100.
  2-Oxoglutarate <=> L-Glutamate. 2 L-Glutamate + NADP+ <=> L-Glutamine + 2-Oxoglutarate + NADPH + H+ (R00114, EC 1.4.1.13). Catalysed by glutamate synthase (NADPH) large chain: gltB; glutamate synthase (NADPH) small chain: FQS62_000510.
  2-Oxoglutarate <=> L-Glutamate. L-Glutamate + NAD+ + H2O <=> 2-Oxoglutarate + Ammonia + NADH + H+ (R00243, EC 1.4.1.2). Catalysed by glutamate dehydrogenase: FQS62_014630.
  Glyoxylate <=> Glycolate. Glycolate + NADP+ <=> Glyoxylate + NADPH + H+ (R00465, EC 1.1.1.79). Catalysed by glyoxylate/hydroxypyruvate/2-ketogluconate reductase: FQS62_015930.
  Pyridoxine <=> Pyridoxine phosphate. ATP + Pyridoxine <=> ADP + Pyridoxine phosphate (R01909, EC 2.7.1.35). Catalysed by pyridoxine kinase: pdxY (FQS62_009105).
  Hydroxypyruvate <=> 2-Hydroxy-3-oxopropanoate (R01394, EC 5.3.1.22). Catalysed by hydroxypyruvate isomerase: FQS62_005570.
  Glycine <=> L-2-Amino-3-oxobutanoic acid. Acetyl-CoA + Glycine <=> CoA + L-2-Amino-3-oxobutanoic acid (R00371, EC 2.3.1.29). Catalysed by glycine C-acetyltransferase: kbl (FQS62_004280).
  L-Threonine <=> L-2-Amino-3-oxobutanoic acid. L-Threonine + NAD+ <=> L-2-Amino-3-oxobutanoic acid + NADH + H+ (R01465, EC 1.1.1.103). Catalysed by threonine 3-dehydrogenase: tdh (FQS62_004290).
  Pyruvate <=> (S)-Lactate. (S)-Lactate + 2 Ferricytochrome c <=> Pyruvate + 2 Ferrocytochrome c + 2 H+ (R00196, EC 1.1.2.3). Catalysed by L-lactate dehydrogenase (cytochrome): lldD (FQS62_013665).
  Acetate <=> Acetyl adenylate. ATP + Acetate <=> Diphosphate + Acetyl adenylate (R00316, EC 6.2.1.1). Catalysed by acetyl-CoA synthetase: acs.
  Acetyl adenylate <=> Acetyl-CoA. Acetyl adenylate + CoA <=> AMP + Acetyl-CoA (R00236, EC 6.2.1.1). Catalysed by acetyl-CoA synthetase: acs.
  (R)-Lactate <=> Methylglyoxal. (R)-Lactate <=> Methylglyoxal + H2O (R09796, EC 4.2.1.130). Catalysed by D-lactate dehydratase / protein deglycase: hchA (FQS62_008885).
  Pyruvate <=> Acetyl-CoA. Pyruvate + CoA + NAD+ <=> Acetyl-CoA + CO2 + NADH + H+ (R00209, EC 1.2.1.104). Catalysed by pyruvate dehydrogenase E1 component: aceE (FQS62_002065), aceE (FQS62_008415); dihydrolipoyl dehydrogenase: lpdA; pyruvate dehydrogenase E2 component (dihydrolipoyllysine-residue acetyltransferase): aceF (FQS62_019425).
  Pyruvate <=> (R)-Lactate. (R)-Lactate + NAD+ <=> Pyruvate + NADH + H+ (R00704, EC 1.1.1.28). Catalysed by D-lactate dehydrogenase (quinone): dld (FQS62_013660); D-lactate dehydrogenase: FQS62_006065.
  Pyruvate <=> L-Cysteine. L-Cysteine + H2O <=> Hydrogen sulfide + Pyruvate + Ammonia (R00782, EC 4.4.1.1, 4.4.1.28). Catalysed by cystathionine gamma-lyase: FQS62_002675; L-cysteine desulfidase: FQS62_019275.
  L-Cystine <=> Thiocysteine. L-Cystine + H2O <=> Pyruvate + Ammonia + Thiocysteine (R02408, EC 4.4.1.1). Catalysed by cystathionine gamma-lyase: FQS62_002675.
  D-Alanine <=> D-Alanyl-D-alanine. ATP + 2 D-Alanine <=> ADP + Orthophosphate + D-Alanyl-D-alanine (R01150, EC 6.3.2.4). Catalysed by D-alanine-D-alanine ligase: ddlA (FQS62_001000), FQS62_003365.
  Pyruvate <=> Mercaptopyruvate. Mercaptopyruvate + Thioredoxin <=> Hydrogen sulfide + Pyruvate + Thioredoxin disulfide (R03105, EC 2.8.1.2). Catalysed by thiosulfate/3-mercaptopyruvate sulfurtransferase: FQS62_007515.
  L-Cysteine <=> D-Cysteine (R00903, EC 5.1.1.10). Catalysed by amino-acid racemase: FQS62_015590.
  Pyruvate <=> Acetate. Pyruvate + Ubiquinone + H2O <=> Acetate + Ubiquinol + CO2 (R03145, EC 1.2.5.1). Catalysed by pyruvate dehydrogenase (quinone): FQS62_017500.
  Pyruvate <=> (R)-Lactate. (R)-Lactate + Quinone <=> Pyruvate + Hydroquinone (R11591, EC 1.1.5.12). Catalysed by D-lactate dehydrogenase (quinone): dld.
  Phosphoenolpyruvate <=> Pyruvate. Nucleoside triphosphate + Pyruvate <=> NDP + Phosphoenolpyruvate (R02320, EC 2.7.1.40). Catalysed by pyruvate kinase: pyk.
  2-Oxoglutarate <=> Succinyl-CoA. 2-Oxoglutarate + CoA + NAD+ <=> Succinyl-CoA + CO2 + NADH + H+ (R08549, EC 1.2.1.105). Catalysed by 2-oxoglutarate dehydrogenase E1 component: FQS62_014760; dihydrolipoyl dehydrogenase: lpdA; 2-oxoglutarate dehydrogenase E2 component (dihydrolipoamide succinyltransferase): sucB.
  L-Glutamine <=> D-Glutamine (R00579, EC 5.1.1.10). Catalysed by amino-acid racemase: FQS62_015590.
  5'-Methylthioadenosine <=> 5'-S-Methyl-5'-thioinosine. 5'-Methylthioadenosine + H2O <=> 5'-S-Methyl-5'-thioinosine + Ammonia (R09660, EC 3.5.4.31). Catalysed by 5-methylthioadenosine/S-adenosylhomocysteine deaminase: FQS62_015335.
  5'-S-Methyl-5'-thioinosine <=> S-Methyl-5-thio-D-ribose 1-phosphate. 5'-S-Methyl-5'-thioinosine + Orthophosphate <=> Hypoxanthine + S-Methyl-5-thio-D-ribose 1-phosphate (R09668, EC 2.4.2.44). Catalysed by 5'-methylthioinosine phosphorylase: FQS62_016480.
  2-Methylprop-2-enoyl-CoA <=> (S)-3-Hydroxyisobutyryl-CoA. 2-Methylprop-2-enoyl-CoA + H2O <=> (S)-3-Hydroxyisobutyryl-CoA (R04224, EC 4.2.1.17). Catalysed by 3-hydroxyacyl-CoA dehydrogenase / enoyl-CoA hydratase / 3-hydroxybutyryl-CoA epimerase: FQS62_016560.
  (S)-3-Hydroxyisobutyrate <=> (S)-Methylmalonate semialdehyde. (S)-3-Hydroxyisobutyrate + NAD+ <=> (S)-Methylmalonate semialdehyde + NADH + H+ (R05066, EC 1.1.1.31). Catalysed by 3-hydroxyisobutyrate dehydrogenase: mmsB (FQS62_001245).
  (S)-Methylmalonate semialdehyde <=> Propanoyl-CoA. (S)-Methylmalonate semialdehyde + CoA + NAD+ <=> Propanoyl-CoA + CO2 + NADH + H+ (R00935, EC 1.2.1.27). Catalysed by malonate-semialdehyde dehydrogenase (acetylating) / methylmalonate-semialdehyde dehydrogenase: FQS62_001225.
  (S)-Methylmalonate semialdehyde <=> L-3-Aminoisobutanoate. L-Alanine + (S)-Methylmalonate semialdehyde <=> Pyruvate + L-3-Aminoisobutanoate (R04187, EC 2.6.1.18). Catalysed by beta-alanine--pyruvate transaminase: FQS62_007560.
  (S)-Methylmalonate semialdehyde <=> L-3-Aminoisobutanoate. L-3-Aminoisobutanoate + 2-Oxoglutarate <=> (S)-Methylmalonate semialdehyde + L-Glutamate (R04188, EC 2.6.1.22). Catalysed by 4-aminobutyrate aminotransferase / (S)-3-amino-2-methylpropionate transaminase / 5-aminovalerate transaminase: FQS62_006810.
  (9Z,12Z,15Z)-Octadecatrienoic acid <=> Phosphatidylcholine. Phosphatidylcholine + H2O <=> 1-Acyl-sn-glycero-3-phosphocholine + (9Z,12Z,15Z)-Octadecatrienoic acid (R07859, EC 3.1.1.4). Catalysed by phospholipase A1/A2: FQS62_014865.
  (9Z,12Z,15Z)-Octadecatrienoic acid <=> Phosphatidylcholine. Phosphatidylcholine + H2O <=> 2-Acyl-sn-glycero-3-phosphocholine + (9Z,12Z,15Z)-Octadecatrienoic acid (R07860, EC 3.1.1.32). Catalysed by phospholipase A1/A2: FQS62_014865.
  D-Phenylalanine <=> Phenylpyruvate. D-Phenylalanine + H2O + Quinone <=> Phenylpyruvate + Ammonia + Hydroquinone (R01374, EC 1.4.5.1). Catalysed by D-amino-acid dehydrogenase: FQS62_002440, FQS62_016070.
  Phenylpyruvate <=> 2-Hydroxyphenylacetate. Phenylpyruvate + Oxygen <=> 2-Hydroxyphenylacetate + CO2 (R01372, EC 1.13.11.27). Catalysed by 4-hydroxyphenylpyruvate dioxygenase: hppD.
  2-Phenylacetamide <=> Phenylacetic acid. 2-Phenylacetamide + H2O <=> Phenylacetic acid + Ammonia (R02540, EC 3.5.1.4). Catalysed by amidase: FQS62_004190.
  3-Fumarylpyruvate <=> Fumarate + Pyruvate. 3-Fumarylpyruvate + H2O <=> Fumarate + Pyruvate (R01085, EC 3.7.1.20). Catalysed by fumarylpyruvate hydrolase: FQS62_017740.
  L-Phenylalanine <=> L-Tyrosine. Tetrahydrobiopterin + L-Phenylalanine + Oxygen <=> Dihydrobiopterin + L-Tyrosine + H2O (R01795, EC 1.14.16.1). Catalysed by phenylalanine-4-hydroxylase: phhA (FQS62_000365).
  Mandelonitrile <=> Prunasin. Prunasin + H2O <=> Mandelonitrile + D-Glucose (R02558, EC 3.2.1.21). Catalysed by beta-glucosidase: FQS62_001900, FQS62_012105, FQS62_013715.
  Prunasin <=> Amygdalin. Prunasin + D-Glucose <=> Amygdalin + H2O (R02985, EC 3.2.1.21). Catalysed by beta-glucosidase: FQS62_001900, FQS62_012105, FQS62_013715.
  Quercetin <=> Isoquercitrin. Isoquercitrin + H2O <=> Quercetin + beta-D-Glucose (R13065, EC 3.2.1.21). Catalysed by beta-glucosidase: FQS62_001900, FQS62_012105, FQS62_013715.
  Itaconate <=> Itaconyl-CoA. ATP + Itaconate + CoA <=> ADP + Orthophosphate + Itaconyl-CoA (R02404, EC 6.2.1.5). Catalysed by succinyl-CoA synthetase alpha subunit: sucD; succinyl-CoA synthetase beta subunit: sucC.
  D-Fructose 6-phosphate <=> D-Fructose 1,6-bisphosphate. Diphosphate + D-Fructose 6-phosphate <=> Orthophosphate + D-Fructose 1,6-bisphosphate (R00764, EC 2.7.1.90). Catalysed by ATP-dependent phosphofructokinase / diphosphate-dependent phosphofructokinase: FQS62_018275.
  GTP <=> GMP. GTP + H2O <=> GMP + Diphosphate (R00426, EC 3.6.1.9). Catalysed by nucleoside triphosphate diphosphatase: mazG.
  GTP <=> Guanosine 3'-diphosphate 5'-triphosphate. ATP + GTP <=> AMP + Guanosine 3'-diphosphate 5'-triphosphate (R00429, EC 2.7.6.5). Catalysed by GTP pyrophosphokinase: FQS62_017145.
  Guanosine 3'-diphosphate 5'-triphosphate <=> Guanosine 3',5'-bis(diphosphate). Guanosine 3'-diphosphate 5'-triphosphate + H2O <=> Guanosine 3',5'-bis(diphosphate) + Orthophosphate (R03409, EC 3.6.1.11, 3.6.1.40). Catalysed by exopolyphosphatase / guanosine-5'-triphosphate,3'-diphosphate pyrophosphatase: ppx (FQS62_004370).
  GDP <=> GTP. GTP + Pyruvate <=> GDP + Phosphoenolpyruvate (R00430, EC 2.7.1.40). Catalysed by pyruvate kinase: pyk.
  Guanine <=> GMP. GMP + Diphosphate <=> Guanine + 5-Phospho-alpha-D-ribose 1-diphosphate (R01229, EC 2.4.2.8). Catalysed by hypoxanthine phosphoribosyltransferase: FQS62_016485.
  Xanthine <=> Xanthosine 5'-phosphate. Xanthosine 5'-phosphate + Diphosphate <=> Xanthine + 5-Phospho-alpha-D-ribose 1-diphosphate (R02142, EC 2.4.2.8). Catalysed by hypoxanthine phosphoribosyltransferase: FQS62_016485.
  Xanthosine 5'-phosphate <=> Xanthosine. Xanthosine 5'-phosphate + H2O <=> Xanthosine + Orthophosphate (R02719, EC 3.1.3.5). Catalysed by 5'-nucleotidase: FQS62_014620; 5'/3'-nucleotidase: surE.
  dGTP <=> dGMP. dGTP + H2O <=> dGMP + Diphosphate (R01855, EC 3.6.1.-). Catalysed by XTP/dITP diphosphohydrolase: rdgB (FQS62_018110).
  Deoxyguanosine <=> dGMP. dGMP + H2O <=> Deoxyguanosine + Orthophosphate (R01968, EC 3.1.3.5). Catalysed by 5'-nucleotidase: FQS62_014620; 5'/3'-nucleotidase: surE.
  Dihydrofolate <=> Folate. Dihydrofolate + NAD+ <=> Folate + NADH + H+ (R02235, EC 1.5.1.3). Catalysed by dihydrofolate reductase: FQS62_003625.
  Folate <=> Tetrahydrofolate. Tetrahydrofolate + 2 NAD+ <=> Folate + 2 NADH + 2 H+ (R00937, EC 1.5.1.3). Catalysed by dihydrofolate reductase: FQS62_003625.
  Tetrahydrofolate <=> 10-Formyltetrahydrofolate. 10-Formyltetrahydrofolate + H2O <=> Formate + Tetrahydrofolate (R00944, EC 3.5.1.10). Catalysed by formyltetrahydrofolate deformylase: purU (FQS62_001190).
  Folinic acid <=> 5,10-Methenyltetrahydrofolate. ATP + Folinic acid + H+ <=> ADP + Orthophosphate + 5,10-Methenyltetrahydrofolate (R02301, EC 6.3.3.2). Catalysed by 5-formyltetrahydrofolate cyclo-ligase: FQS62_018160.
  Tetrahydrofolate <=> 10-Formyltetrahydrofolate. L-Methionyl-tRNA + 10-Formyltetrahydrofolate <=> Tetrahydrofolate + N-Formylmethionyl-tRNA (R03940, EC 2.1.2.9). Catalysed by methionyl-tRNA formyltransferase: fmt (FQS62_019690).
  Tetrahydrofolate <=> 5,10-Methenyltetrahydrofolate. 5'-Phosphoribosylglycinamide + 5,10-Methenyltetrahydrofolate + H2O <=> 5'-Phosphoribosyl-N-formylglycinamide + Tetrahydrofolate (R04326, EC 2.1.2.2). Catalysed by phosphoribosylglycinamide formyltransferase 1: purN.
  Folate <=> Tetrahydrofolate. Tetrahydrofolate + 2 NADP+ <=> Folate + 2 NADPH + 2 H+ (R00940, EC 1.5.1.3). Catalysed by dihydrofolate reductase: FQS62_003625.
  Dihydrofolate <=> Folate. Dihydrofolate + NADP+ <=> Folate + NADPH + H+ (R02236, EC 1.5.1.3). Catalysed by dihydrofolate reductase: FQS62_003625.
  L-Methionine <=> Methanethiol. O-Acetyl-L-homoserine + Methanethiol <=> L-Methionine + Acetate (R00651, EC 2.5.1.49). Catalysed by O-acetylhomoserine (thiol)-lyase: FQS62_017455.
  Thiosulfate <=> Sulfite. Thiosulfate + Cyanide ion <=> Sulfite + Thiocyanate (R01931, EC 2.8.1.1). Catalysed by thiosulfate/3-mercaptopyruvate sulfurtransferase: FQS62_007515.
  P1,P4-Bis(5'-adenosyl)tetraphosphate <=> ADP. P1,P4-Bis(5'-adenosyl)tetraphosphate + H2O <=> 2 ADP (R00125, EC 3.6.1.41). Catalysed by bis(5'-nucleosyl)-tetraphosphatase (symmetrical): FQS62_003635.
  AMP <=> Adenine. AMP + H2O <=> Adenine + D-Ribose 5-phosphate (R00182, EC 3.2.2.4). Catalysed by AMP nucleosidase: FQS62_018635; pyrimidine/purine-5'-nucleotide nucleosidase: ppnN (FQS62_007805).
